EMBL GEMs Salmonella enterica subsp enterica serovar Typhimurium str LT2: Transport, Inner Membrane (part 1 of 2)
Organism: Salmonella enterica subsp enterica serovar Typhimurium str LT2
294 reactions and 234 genes.
The model file names no subsystems; reactions are grouped by the subsystem or pathway that their identifiers have in BiGG, VMH, KEGG or MetaCyc, so a group may be only a fragment of its pathway.

reaction | equation | compartment | EC | gene rule | PMID
1,2 diacylglycerol transport via flipping (periplasm to cytoplasm, n-C16:1) | 1,2-Diacyl-sn-glycerol (dihexadec-9-enoyl, n-C16:1) [periplasm] => 1,2-Diacyl-sn-glycerol (dihexadec-9-enoyl, n-C16:1) [cytosol] | several | - | - | -
1,2 diacylglycerol transport via flipping (periplasm to cytoplasm, n-C18:1) | 1,2-Diacyl-sn-glycerol (dioctadec-11-enoyl, n-C18:1) [periplasm] => 1,2-Diacyl-sn-glycerol (dioctadec-11-enoyl, n-C18:1) [cytosol] | several | - | - | -
(R)-Propane-1,2-diol facilitated transport (periplasm) | (R)-Propane-1,2-diol [periplasm] <=> (R)-Propane-1,2-diol [cytosol] | several | - | - | -
(S)-Propane-1,2-diol facilitated transport (periplasm) | (S)-Propane-1,2-diol [periplasm] <=> (S)-Propane-1,2-diol [cytosol] | several | - | NP_460982.1 | -
1,4-alpha-D-glucan transport via ABC system (periplasm) | ATP [cytosol] + H2O [cytosol] + 1,4-alpha-D-glucan [periplasm] => 1,4-alpha-D-glucan [cytosol] + ADP [cytosol] + H+ [cytosol] + Phosphate [cytosol] | several | - | NP_463092.1 and NP_463093.1 and NP_463094.3 and NP_463095.1 | -
2,3-diaminopropionate transport in via proton symport | 2,3-diaminopropionate [periplasm] + H+ [periplasm] => 2,3-diaminopropionate [cytosol] + H+ [cytosol] | several | - | - | -
2-Acyl-sn-glycero-3-phosphatidate (n-C12:0) transporter via facilitated diffusion (periplasm) | 2-dodecanoyl-sn-glycerol 3-phosphate [periplasm] => 2-dodecanoyl-sn-glycerol 3-phosphate [cytosol] | several | - | NP_461926.1 | -
2-Acyl-sn-glycero-3-phosphatidate (n-C14:0) transporter via facilitated diffusion (periplasm) | 2-tetradecanoyl-sn-glycerol 3-phosphate [periplasm] => 2-tetradecanoyl-sn-glycerol 3-phosphate [cytosol] | several | - | NP_461926.1 | -
2-Acyl-sn-glycero-3-phosphatidate (n-C14:1) transporter via facilitated diffusion (periplasm) | 2-tetradec-7-enoyl-sn-glycerol 3-phosphate [periplasm] => 2-tetradec-7-enoyl-sn-glycerol 3-phosphate [cytosol] | several | - | NP_461926.1 | -
2-Acyl-sn-glycero-3-phosphatidate (n-C16:0) transporter via facilitated diffusion (periplasm) | 2-hexadecanoyl-sn-glycerol 3-phosphate [periplasm] => 2-hexadecanoyl-sn-glycerol 3-phosphate [cytosol] | several | - | NP_461926.1 | -
2-Acyl-sn-glycero-3-phosphatidate (n-C16:1) transporter via facilitated diffusion (periplasm) | 2-hexadec-9-enoyl-sn-glycerol 3-phosphate [periplasm] => 2-hexadec-9-enoyl-sn-glycerol 3-phosphate [cytosol] | several | - | NP_461926.1 | -
2-Acyl-sn-glycero-3-phosphatidate (n-C18:0) transporter via facilitated diffusion (periplasm) | 2-octadecanoyl-sn-glycerol 3-phosphate [periplasm] => 2-octadecanoyl-sn-glycerol 3-phosphate [cytosol] | several | - | NP_461926.1 | -
2-Acyl-sn-glycero-3-phosphatidate (n-C18:1) transporter via facilitated diffusion (periplasm) | 2-octadec-11-enoyl-sn-glycerol 3-phosphate [periplasm] => 2-octadec-11-enoyl-sn-glycerol 3-phosphate [cytosol] | several | - | NP_461926.1 | -
2-Acyl-sn-glycero-3-phosphoethanolamine (n-C12:0) transporter via facilitated diffusion (periplasm) | 2-Acyl-sn-glycero-3-phosphoethanolamine (n-C12:0) [periplasm] => 2-Acyl-sn-glycero-3-phosphoethanolamine (n-C12:0) [cytosol] | several | - | NP_461926.1 | -
2-Acyl-sn-glycero-3-phosphoethanolamine (n-C14:0) transporter via facilitated diffusion (periplasm) | 2-Acyl-sn-glycero-3-phosphoethanolamine (n-C14:0) [periplasm] => 2-Acyl-sn-glycero-3-phosphoethanolamine (n-C14:0) [cytosol] | several | - | NP_461926.1 | -
2-Acyl-sn-glycero-3-phosphoethanolamine (n-C14:1) transporter via facilitated diffusion (periplasm) | 2-Acyl-sn-glycero-3-phosphoethanolamine (n-C14:1) [periplasm] => 2-Acyl-sn-glycero-3-phosphoethanolamine (n-C14:1) [cytosol] | several | - | NP_461926.1 | -
2-Acyl-sn-glycero-3-phosphoethanolamine (n-C16:0) transporter via facilitated diffusion (periplasm) | 2-Acyl-sn-glycero-3-phosphoethanolamine (n-C16:0) [periplasm] => 2-Acyl-sn-glycero-3-phosphoethanolamine (n-C16:0) [cytosol] | several | - | NP_461926.1 | -
2-Acyl-sn-glycero-3-phosphoethanolamine (n-C16:1) transporter via facilitated diffusion (periplasm) | 2-Acyl-sn-glycero-3-phosphoethanolamine (n-C16:1) [periplasm] => 2-Acyl-sn-glycero-3-phosphoethanolamine (n-C16:1) [cytosol] | several | - | NP_461926.1 | -
2-Acyl-sn-glycero-3-phosphoethanolamine (n-C18:0) transporter via facilitated diffusion (periplasm) | 2-Acyl-sn-glycero-3-phosphoethanolamine (n-C18:0) [periplasm] => 2-Acyl-sn-glycero-3-phosphoethanolamine (n-C18:0) [cytosol] | several | - | NP_461926.1 | -
2-Acyl-sn-glycero-3-phosphoethanolamine (n-C18:1) transporter via facilitated diffusion (periplasm) | 2-Acyl-sn-glycero-3-phosphoethanolamine (n-C18:1) [periplasm] => 2-Acyl-sn-glycero-3-phosphoethanolamine (n-C18:1) [cytosol] | several | - | NP_461926.1 | -
2-Acyl-sn-glycero-3-phosphoglycerol (n-C12:0) transporter via facilitated diffusion (periplasm) | 2-Acyl-sn-glycero-3-phosphoglycerol (n-C12:0) [periplasm] => 2-Acyl-sn-glycero-3-phosphoglycerol (n-C12:0) [cytosol] | several | - | NP_461926.1 | -
2-Acyl-sn-glycero-3-phosphoglycerol (n-C14:0) transporter via facilitated diffusion (periplasm) | 2-Acyl-sn-glycero-3-phosphoglycerol (n-C14:0) [periplasm] => 2-Acyl-sn-glycero-3-phosphoglycerol (n-C14:0) [cytosol] | several | - | NP_461926.1 | -
2-Acyl-sn-glycero-3-phosphoglycerol (n-C14:1) transporter via facilitated diffusion (periplasm) | 2-Acyl-sn-glycero-3-phosphoglycerol (n-C14:1) [periplasm] => 2-Acyl-sn-glycero-3-phosphoglycerol (n-C14:1) [cytosol] | several | - | NP_461926.1 | -
2-Acyl-sn-glycero-3-phosphoglycerol (n-C16:0) transporter via facilitated diffusion (periplasm) | 2-Acyl-sn-glycero-3-phosphoglycerol (n-C16:0) [periplasm] => 2-Acyl-sn-glycero-3-phosphoglycerol (n-C16:0) [cytosol] | several | - | NP_461926.1 | -
2-Acyl-sn-glycero-3-phosphoglycerol (n-C16:1) transporter via facilitated diffusion (periplasm) | 2-Acyl-sn-glycero-3-phosphoglycerol (n-C16:1) [periplasm] => 2-Acyl-sn-glycero-3-phosphoglycerol (n-C16:1) [cytosol] | several | - | NP_461926.1 | -
2-Acyl-sn-glycero-3-phosphoglycerol (n-C18:0) transporter via facilitated diffusion (periplasm) | 2-Acyl-sn-glycero-3-phosphoglycerol (n-C18:0) [periplasm] => 2-Acyl-sn-glycero-3-phosphoglycerol (n-C18:0) [cytosol] | several | - | NP_461926.1 | -
2-Acyl-sn-glycero-3-phosphoglycerol (n-C18:1) transporter via facilitated diffusion (periplasm) | 2-Acyl-sn-glycero-3-phosphoglycerol (n-C18:1) [periplasm] => 2-Acyl-sn-glycero-3-phosphoglycerol (n-C18:1) [cytosol] | several | - | NP_461926.1 | -
2DHGLCNkt tpp | H+ [periplasm] + 2-Dehydro-D-gluconate [periplasm] => H+ [cytosol] + 2-Dehydro-D-gluconate [cytosol] | several | - | NP_463273.1 | -
D Glycerate 2 phosphate phosphate antiporter periplasm | Phosphate [cytosol] + D-Glycerate 2-phosphate [periplasm] => D-Glycerate 2-phosphate [cytosol] + Phosphate [periplasm] | several | - | NP_461340.1 | -
3-hydroxypropionate transport via proton symport (periplasm) | 3-Hydroxypropanoate [cytosol] + H+ [cytosol] => 3-Hydroxypropanoate [periplasm] + H+ [periplasm] | several | - | - | -
3 Phospho D glycerate phosphate antiporter periplasm | Phosphate [cytosol] + 3-Phospho-D-glycerate [periplasm] => 3-Phospho-D-glycerate [cytosol] + Phosphate [periplasm] | several | - | NP_461340.1 | -
4 hydroxyphenylacetate transport in via proton symport periplasm | H+ [periplasm] + 4-Hydroxyphenylacetate [periplasm] => H+ [cytosol] + 4-Hydroxyphenylacetate [cytosol] | several | - | NP_460080.1 or NP_461089.1 or NP_461216.1 or NP_461232.1 | -
4-hydroxy-L-threonine transport | H+ [periplasm] + 4-Hydroxy-L-threonine [periplasm] <=> 4-Hydroxy-L-threonine [cytosol] + H+ [cytosol] | several | - | NP_462157.1 | -
5-Dehydro-D-gluconate transport via proton symport, reversible (periplasm) | 5-Dehydro-D-gluconate [periplasm] + H+ [periplasm] <=> 5-Dehydro-D-gluconate [cytosol] + H+ [cytosol] | several | - | NP_463342.1 | -
5-Methylthio-D-ribose transport via proton symport (periplasm) | 5-Methylthio-D-ribose [cytosol] + H+ [cytosol] => 5-Methylthio-D-ribose [periplasm] + H+ [periplasm] | several | - | - | -
Acetoacetate transport via proton symport  (periplasm) | Acetoacetate [periplasm] + H+ [periplasm] <=> Acetoacetate [cytosol] + H+ [cytosol] | several | - | - | -
Acetaldehyde reversible transport (periplasm) | Acetaldehyde [periplasm] <=> Acetaldehyde [cytosol] | several | - | none (spontaneous) | -
N-acetylneuraminate proton symport (periplasm) | N-Acetylneuraminate [periplasm] + H+ [periplasm] => N-Acetylneuraminate [cytosol] + H+ [cytosol] | several | - | NP_462248.1 | -
O-Acetyl-L-serine export via facilitated transport | O-Acetyl-L-serine [cytosol] => O-Acetyl-L-serine [periplasm] | several | - | NP_460477.1 or NP_461580.1 or NP_463256.1 | -
Na+/Acetate symport (periplasm) | Acetate [periplasm] + Sodium [periplasm] <=> Acetate [cytosol] + Sodium [cytosol] | several | - | NP_463138.1 | -
Adenine transport via proton symport (reversible) (periplasm) | Adenine [periplasm] + H+ [periplasm] <=> Adenine [cytosol] + H+ [cytosol] | several | - | NP_462647.1 or NP_462750.3 or NP_463133.1 | -
Adenosine transport in via proton symport (periplasm) | Adenosine [periplasm] + H+ [periplasm] <=> Adenosine [cytosol] + H+ [cytosol] | several | - | NP_461350.1 or NP_461356.1 or NP_462029.1 | -
2-oxoglutarate reversible transport via symport (periplasm) | 2-Oxoglutarate [periplasm] + H+ [periplasm] <=> 2-Oxoglutarate [cytosol] + H+ [cytosol] | several | - | NP_459674.1 or NP_461589.1 | -
L-alanine transport via ABC system (periplasm) | ATP [cytosol] + H2O [cytosol] + L-Alanine [periplasm] => ADP [cytosol] + L-Alanine [cytosol] + H+ [cytosol] + Phosphate [cytosol] | several | - | NP_462461.1 and NP_462462.1 and NP_462463.1 and NP_462464.1 and NP_462468.1 | -
D-alanyl-D-alanine (DalaDala) transport via ABC system (periplasm) | ATP [cytosol] + H2O [cytosol] + D-Alanyl-D-alanine [periplasm] => ADP [cytosol] + D-Alanyl-D-alanine [cytosol] + H+ [cytosol] + Phosphate [cytosol] | several | - | (NP_460654.1 and NP_461161.1 and NP_462529.1 and NP_462530.1 and NP_462532.1) or (NP_462528.1 and NP_462529.1 and NP_462530.1 and NP_462531.1 and NP_462532.1) | -
L-alanine transport in via proton symport (periplasm) | L-Alanine [periplasm] + H+ [periplasm] => L-Alanine [cytosol] + H+ [cytosol] | several | - | NP_462820.1 or NP_463259.1 | -
L-alanine transport in via sodium symport (periplasm) | L-Alanine [periplasm] + Sodium [periplasm] => L-Alanine [cytosol] + Sodium [cytosol] | several | - | NP_459011.1 | -
Allantoin transport in via proton symport (periplasm) | Allantoin [periplasm] + H+ [periplasm] <=> Allantoin [cytosol] + H+ [cytosol] | several | - | NP_459517.1 | -
L-asparagine reversible transport via proton symport (periplasm) | L-Asparagine [periplasm] + H+ [periplasm] <=> L-Asparagine [cytosol] + H+ [cytosol] | several | - | NP_460543.1 | -
Arsenite transporter via sodium antiport (periplasm) | Arsenite [cytosol] + Sodium [periplasm] => Sodium [cytosol] + Arsenite [periplasm] | several | - | - | -
Arsenate reversible transport via symport (periplasm) | H+ [periplasm] + Arsenate [periplasm] <=> Arsenate [cytosol] + H+ [cytosol] | several | - | - | -
L-aspartate transport via ABC system (periplasm) | ATP [cytosol] + H2O [cytosol] + L-Aspartate [periplasm] => ADP [cytosol] + L-Aspartate [cytosol] + H+ [cytosol] + Phosphate [cytosol] | several | 3.6.3.21 | NP_459654.1 and NP_459655.1 and NP_459656.1 and NP_459657.1 | -
Aspartate transport via proton symport (2 H) (periplasm) | L-Aspartate [periplasm] + 2 H+ [periplasm] => L-Aspartate [cytosol] + 2 H+ [cytosol] | several | - | NP_462515.1 | -
L-asparate transport via proton symport (3 H) (periplasm) | L-Aspartate [periplasm] + 3 H+ [periplasm] => L-Aspartate [cytosol] + 3 H+ [cytosol] | several | - | NP_462500.1 or NP_463166.1 or NP_463189.1 | -
L-aspartate transport in via proton symport (periplasm) | L-Aspartate [periplasm] + H+ [periplasm] => L-Aspartate [cytosol] + H+ [cytosol] | several | - | NP_463148.1 | -
Beta-alanine transport in via proton symport (periplasm) | Beta-Alanine [periplasm] + H+ [periplasm] => Beta-Alanine [cytosol] + H+ [cytosol] | several | - | NP_462820.1 or NP_463259.1 | -
L-Cysteinylglycine (Cys-Gly) transport via ABC system (periplasm) | ATP [cytosol] + H2O [cytosol] + Cys-Gly [periplasm] => ADP [cytosol] + Cys-Gly [cytosol] + H+ [cytosol] + Phosphate [cytosol] | several | - | (NP_460654.1 and NP_461161.1 and NP_462529.1 and NP_462530.1 and NP_462532.1) or (NP_462528.1 and NP_462529.1 and NP_462530.1 and NP_462531.1 and NP_462532.1) | -
Choline transport via ABC system (periplasm) | ATP [cytosol] + H2O [cytosol] + Choline [periplasm] => ADP [cytosol] + Choline [cytosol] + H+ [cytosol] + Phosphate [cytosol] | several | - | (NP_460451.1 and NP_460452.1 and NP_460453.1) or (NP_460451.1 and NP_460453.1 and NP_460454.1) or (NP_461107.1 and NP_461108.1 and NP_461109.1 and NP_461110.1) | -
CITt kt | Citrate [periplasm] + H+ [periplasm] => Citrate [cytosol] + H+ [cytosol] | several | - | NP_459674.1 | -
CO2 transporter via diffusion (periplasm) | CO2 [periplasm] <=> CO2 [cytosol] | several | - | none (spontaneous) | -
L-carnitine transport via ABC system (periplasm) | ATP [cytosol] + H2O [cytosol] + L-Carnitine [periplasm] => ADP [cytosol] + L-Carnitine [cytosol] + H+ [cytosol] + Phosphate [cytosol] | several | - | (NP_460451.1 and NP_460452.1 and NP_460453.1) or (NP_460451.1 and NP_460453.1 and NP_460454.1) or (NP_461735.1 and NP_461736.1 and NP_461737.1) | -
L-carnitine outward transport (H+ antiport) | L-Carnitine [periplasm] + H+ [periplasm] <=> L-Carnitine [cytosol] + H+ [cytosol] | several | - | NP_463155.1 | -
Carnitine/butyrobetaine antiporter (periplasm) | Gamma-butyrobetaine [cytosol] + L-Carnitine [periplasm] => L-Carnitine [cytosol] + Gamma-butyrobetaine [periplasm] | several | - | NP_459079.1 | -
Cytosine transport in via proton symport (periplasm) | Cytosine [periplasm] + H+ [periplasm] => Cytosine [cytosol] + H+ [cytosol] | several | - | NP_462243.1 | -
Crotonobetaine transport via ABC system (periplasm) | ATP [cytosol] + H2O [cytosol] + Crotonobetaine [periplasm] => ADP [cytosol] + Crotonobetaine [cytosol] + H+ [cytosol] + Phosphate [cytosol] | several | - | NP_461735.1 and NP_461736.1 and NP_461737.1 | -
Cronobetaine outward transport (H+ antiport) | Crotonobetaine [periplasm] + H+ [periplasm] <=> Crotonobetaine [cytosol] + H+ [cytosol] | several | - | NP_463155.1 | -
Cyanate transport via proton symport (periplasm) | Cyanate [periplasm] + H+ [periplasm] => Cyanate [cytosol] + H+ [cytosol] | several | - | NP_460244.1 | -
D-cysteine uptake via ABC system (periplasm) | ATP [cytosol] + H2O [cytosol] + D-Cysteine [periplasm] => ADP [cytosol] + D-Cysteine [cytosol] + H+ [cytosol] + Phosphate [cytosol] | several | - | - | -
Cytidine transport in via proton symport (periplasm) | Cytidine [periplasm] + H+ [periplasm] <=> Cytidine [cytosol] + H+ [cytosol] | several | - | NP_461350.1 or NP_461356.1 or NP_462029.1 | -
Deoxyadenosine transport in via proton symport (periplasm) | Deoxyadenosine [periplasm] + H+ [periplasm] => Deoxyadenosine [cytosol] + H+ [cytosol] | several | - | NP_461350.1 or NP_462029.1 | -
D-alanine transport in via proton symport (periplasm) | D-Alanine [periplasm] + H+ [periplasm] => D-Alanine [cytosol] + H+ [cytosol] | several | - | NP_462820.1 or NP_463259.1 | -
Deoxycytidine transport in via proton symport (periplasm) | Deoxycytidine [periplasm] + H+ [periplasm] => Deoxycytidine [cytosol] + H+ [cytosol] | several | - | NP_461350.1 or NP_462029.1 | -
2-dehydro-3-deoxy-D-gluconate transport via proton symport, reversible (periplasm) | 2-Dehydro-3-deoxy-D-gluconate [periplasm] + H+ [periplasm] <=> 2-Dehydro-3-deoxy-D-gluconate [cytosol] + H+ [cytosol] | several | - | NP_459166.1 or NP_459643.1 | -
Deoxyguanosine transport in via proton symport (periplasm) | Deoxyguanosine [periplasm] + H+ [periplasm] => Deoxyguanosine [cytosol] + H+ [cytosol] | several | - | NP_462029.1 | -
Dihydroxyacetone transport via facilitated diffusion (periplasm) | Dihydroxyacetone [periplasm] <=> Dihydroxyacetone [cytosol] | several | - | - | -
Deoxyinosine transport in via proton symport (periplasm) | Deoxyinosine [periplasm] + H+ [periplasm] => Deoxyinosine [cytosol] + H+ [cytosol] | several | - | NP_462029.1 | -
D-lactate transport via proton symport (periplasm) | H+ [periplasm] + D-Lactate [periplasm] <=> H+ [cytosol] + D-Lactate [cytosol] | several | - | NP_459576.1 or NP_462592.1 | -
Deoxy D ribose transport via proton symport periplasm | H+ [periplasm] + Deoxyribose [periplasm] <=> H+ [cytosol] + Deoxyribose [cytosol] | several | - | NP_462691.1 | -
D-serine transport in via proton symport (periplasm) | H+ [periplasm] + D-Serine [periplasm] => H+ [cytosol] + D-Serine [cytosol] | several | - | NP_462820.1 or NP_463259.1 | -
Deoxyuridine transport in via proton symport (periplasm) | Deoxyuridine [periplasm] + H+ [periplasm] => Deoxyuridine [cytosol] + H+ [cytosol] | several | - | NP_461350.1 or NP_462029.1 | -
1-deoxy-d-xyluose transport | H+ [periplasm] + 1-deoxy-D-xylulose [periplasm] => 1-deoxy-D-xylulose [cytosol] + H+ [cytosol] | several | - | - | -
Ethanol reversible transport via diffusion (periplasm) | Ethanol [periplasm] <=> Ethanol [cytosol] | several | - | none (spontaneous) | -
Fructose-6-phosphate transport via phosphate antiport (periplasm) | 2 Phosphate [cytosol] + D-Fructose 6-phosphate [periplasm] => D-Fructose 6-phosphate [cytosol] + 2 Phosphate [periplasm] | several | - | NP_462686.1 | -
Formaldehyde transport via diffusion (periplasm) | Formaldehyde [periplasm] <=> Formaldehyde [cytosol] | several | - | none (spontaneous) | -
Iron (II) transport via ABC system (GTP) (periplasm) | GTP [cytosol] + H2O [cytosol] + Fe2+ [periplasm] => Fe2+ [cytosol] + GDP [cytosol] + H+ [cytosol] + Phosphate [cytosol] | several | - | NP_460740.1 | -
Iron (III) transport via ABC system (GTP) (periplasm) | GTP [cytosol] + H2O [cytosol] + Fe3+ [periplasm] => Fe3+ [cytosol] + GDP [cytosol] + H+ [cytosol] + Phosphate [cytosol] | several | - | NP_460740.1 | -
Enterochelin transport2 via ABC system periplasm | ATP [cytosol] + Enterochelin [cytosol] + H2O [cytosol] => ADP [cytosol] + H+ [cytosol] + Phosphate [cytosol] + Enterochelin [periplasm] | several | - | NP_461701.1 | -
Enterochelin transport (secretion) | Enterochelin [cytosol] + H+ [periplasm] => H+ [cytosol] + Enterochelin [periplasm] | several | - | NP_459585.1 | -
Formamide transport | Formamide [cytosol] <=> Formamide [periplasm] | several | - | - | -
Fructoselysine transport via proton symport (periplasm) | Fructoselysine [periplasm] + H+ [periplasm] => Fructoselysine [cytosol] + H+ [cytosol] | several | - | - | -
D-fructuronate transport via proton symport, reversible (periplasm) | D-Fructuronate [periplasm] + H+ [periplasm] <=> D-Fructuronate [cytosol] + H+ [cytosol] | several | - | - | -
L-fucose transport via proton symport (periplasm) | L-Fucose [periplasm] + H+ [periplasm] <=> L-Fucose [cytosol] + H+ [cytosol] | several | - | - | -
Fumarate transport via proton symport (2 H) (periplasm) | Fumarate [periplasm] + 2 H+ [periplasm] => Fumarate [cytosol] + 2 H+ [cytosol] | several | - | NP_462515.1 | -
Succinate:fumarate antiporter (periplasm) | Succinate [cytosol] + Fumarate [periplasm] <=> Fumarate [cytosol] + Succinate [periplasm] | several | - | NP_459619.1 or NP_462500.1 or NP_463166.1 or NP_463189.1 | -
Succinate transport via proton symport (2 H) (periplasm) | 2 H+ [periplasm] + Succinate [periplasm] => 2 H+ [cytosol] + Succinate [cytosol] | several | - | NP_462515.1 | -
Citrate transport via succinate antiport (periplasm) | Succinate [cytosol] + Citrate [periplasm] => Citrate [cytosol] + Succinate [periplasm] | several | - | NP_459610.1 | -
Succintate transport via proton symport (3 H) (periplasm) | 3 H+ [periplasm] + Succinate [periplasm] => 3 H+ [cytosol] + Succinate [cytosol] | several | - | NP_462500.1 or NP_463166.1 or NP_463189.1 | -
Tartrate/succinate antiporter (periplasm) | Succinate [cytosol] + L-tartrate [periplasm] <=> L-tartrate [cytosol] + Succinate [periplasm] | several | - | - | -
Fumarate transport via proton symport (3 H) (periplasm) | Fumarate [periplasm] + 3 H+ [periplasm] => Fumarate [cytosol] + 3 H+ [cytosol] | several | - | NP_459619.1 or NP_462500.1 or NP_463166.1 or NP_463189.1 | -
Sn-glycerol-3-phosphocholine transport via ABC system (periplasm) | ATP [cytosol] + H2O [cytosol] + Sn-Glycero-3-phosphocholine [periplasm] => ADP [cytosol] + Sn-Glycero-3-phosphocholine [cytosol] + H+ [cytosol] + Phosphate [cytosol] | several | - | NP_462455.1 and NP_462456.1 and NP_462457.1 and NP_462458.1 | -
Sn-glycerol-3-phosphoethanolamine transport via ABC system (periplasm) | ATP [cytosol] + H2O [cytosol] + Sn-Glycero-3-phosphoethanolamine [periplasm] => ADP [cytosol] + Sn-Glycero-3-phosphoethanolamine [cytosol] + H+ [cytosol] + Phosphate [cytosol] | several | - | NP_462455.1 and NP_462456.1 and NP_462457.1 and NP_462458.1 | -
Sn-glycerol-3-phosphoglycerol transport via ABC system (periplasm) | ATP [cytosol] + H2O [cytosol] + Glycerophosphoglycerol [periplasm] => ADP [cytosol] + Glycerophosphoglycerol [cytosol] + H+ [cytosol] + Phosphate [cytosol] | several | - | NP_462455.1 and NP_462456.1 and NP_462457.1 and NP_462458.1 | -
Sn-glycerol-3-phosphoethanolamine transport via ABC system (periplasm) | ATP [cytosol] + H2O [cytosol] + Sn-Glycero-3-phospho-1-inositol [periplasm] => ADP [cytosol] + Sn-Glycero-3-phospho-1-inositol [cytosol] + H+ [cytosol] + Phosphate [cytosol] | several | - | NP_462455.1 and NP_462456.1 and NP_462457.1 and NP_462458.1 | -
Sn-glycerol-3-phosphoserine transport via ABC system (periplasm) | ATP [cytosol] + H2O [cytosol] + Glycerophosphoserine [periplasm] => ADP [cytosol] + Glycerophosphoserine [cytosol] + H+ [cytosol] + Phosphate [cytosol] | several | - | NP_462455.1 and NP_462456.1 and NP_462457.1 and NP_462458.1 | -
Glucose-6-phosphate transport via phosphate antiport (periplasm) | 2 Phosphate [cytosol] + D-Glucose 6-phosphate [periplasm] => D-Glucose 6-phosphate [cytosol] + 2 Phosphate [periplasm] | several | - | NP_462686.1 | -
D-galactose transport via ABC system (periplasm) | ATP [cytosol] + H2O [cytosol] + D-Galactose [periplasm] => ADP [cytosol] + D-Galactose [cytosol] + H+ [cytosol] + Phosphate [cytosol] | several | 3.6.3.17 | NP_461133.1 and NP_461134.1 and NP_461135.1 | -
L-galactonate transport via proton symport (periplasm) | L-Galactonate [periplasm] + H+ [periplasm] => L-Galactonate [cytosol] + H+ [cytosol] | several | - | - | -
D-galactonate transport via proton symport (periplasm) | D-Galactonate [periplasm] + H+ [periplasm] => D-Galactonate [cytosol] + H+ [cytosol] | several | - | NP_462727.1 | -
D-galactarte transport via proton symport, reversible (periplasm) | D-Galactarate [periplasm] + H+ [periplasm] <=> D-Galactarate [cytosol] + H+ [cytosol] | several | - | NP_461883.1 or NP_462598.1 | -
D-galactose transport in via proton symport (periplasm) | D-Galactose [periplasm] + H+ [periplasm] => D-Galactose [cytosol] + H+ [cytosol] | several | - | NP_462007.1 | -
D-galacturonate transport via proton symport, reversible (periplasm) | D-Galacturonate [periplasm] + H+ [periplasm] <=> D-Galacturonate [cytosol] + H+ [cytosol] | several | - | NP_462049.1 | -
D-Glucosamine 6-phosphate transport via phosphate antiport (periplasm) | 2 Phosphate [cytosol] + D-Glucosamine 6-phosphate [periplasm] => D-Glucosamine 6-phosphate [cytosol] + 2 Phosphate [periplasm] | several | - | NP_462686.1 | -
D-glucose transport via ABC system (periplasm) | ATP [cytosol] + H2O [cytosol] + D-Glucose [periplasm] => ADP [cytosol] + D-Glucose [cytosol] + H+ [cytosol] + Phosphate [cytosol] | several | 3.6.3.17 | NP_461133.1 and NP_461134.1 and NP_461135.1 | -
D-gluconate transport via proton symport, reversible (periplasm) | D-Gluconate [periplasm] + H+ [periplasm] <=> D-Gluconate [cytosol] + H+ [cytosol] | several | - | NP_462415.1 or NP_462442.1 or NP_462702.1 or NP_463342.1 | -
D-glucarate transport via proton symport, reversible (periplasm) | D-Glucarate [periplasm] + H+ [periplasm] <=> D-Glucarate [cytosol] + H+ [cytosol] | several | - | NP_461883.1 or NP_462598.1 | -
D-glucose transport in via proton symport (periplasm) | D-Glucose [periplasm] + H+ [periplasm] => D-Glucose [cytosol] + H+ [cytosol] | several | - | NP_462007.1 | -
D-glucuronate transport via proton symport, reversible (periplasm) | D-Glucuronate [periplasm] + H+ [periplasm] <=> D-Glucuronate [cytosol] + H+ [cytosol] | several | - | NP_459166.1 or NP_462049.1 | -
L-glutamine transport via ABC system (periplasm) | ATP [cytosol] + H2O [cytosol] + L-Glutamine [periplasm] => ADP [cytosol] + L-Glutamine [cytosol] + H+ [cytosol] + Phosphate [cytosol] | several | 3.6.3.21 | NP_459805.1 and NP_459806.1 and NP_459807.1 | -
L-glutamate transport via ABC system (periplasm) | ATP [cytosol] + H2O [cytosol] + L-Glutamate [periplasm] => ADP [cytosol] + L-Glutamate [cytosol] + H+ [cytosol] + Phosphate [cytosol] | several | 3.6.3.21 | NP_459654.1 and NP_459655.1 and NP_459656.1 and NP_459657.1 | -
4-aminobutyrate/glutamate antiport (periplasm) | 4-Aminobutanoate [cytosol] + L-Glutamate [periplasm] <=> L-Glutamate [cytosol] + 4-Aminobutanoate [periplasm] | several | - | NP_461301.1 | -
4-aminobutyrate transport in via proton symport (periplasm) | 4-Aminobutanoate [periplasm] + H+ [periplasm] => 4-Aminobutanoate [cytosol] + H+ [cytosol] | several | - | NP_461719.1 | -
L-glutamate transport via proton symport, reversible (periplasm) | L-Glutamate [periplasm] + H+ [periplasm] <=> L-Glutamate [cytosol] + H+ [cytosol] | several | - | NP_463148.1 | -
Na+/glutamate symport (periplasm) | L-Glutamate [periplasm] + Sodium [periplasm] => L-Glutamate [cytosol] + Sodium [cytosol] | several | - | NP_462646.1 | -
Glyceraldehyde facilitated diffusion (periplasm) | D-Glyceraldehyde [periplasm] <=> D-Glyceraldehyde [cytosol] | several | - | NP_462968.1 | -
Glycine betaine transport via ABC system (periplasm) | ATP [cytosol] + H2O [cytosol] + Glycine betaine [periplasm] => ADP [cytosol] + Glycine betaine [cytosol] + H+ [cytosol] + Phosphate [cytosol] | several | - | (NP_460451.1 and NP_460452.1 and NP_460453.1) or (NP_460451.1 and NP_460453.1 and NP_460454.1) or (NP_461107.1 and NP_461108.1 and NP_461109.1 and NP_461110.1) | -
Glycine betaine transport via proton symport (periplasm) | Glycine betaine [periplasm] + H+ [periplasm] => Glycine betaine [cytosol] + H+ [cytosol] | several | - | NP_463155.1 | -
Sn-Glycerol 2-phosphate transport via ABC system (periplasm) | ATP [cytosol] + H2O [cytosol] + Glycerol 2-phosphate [periplasm] => ADP [cytosol] + Glycerol 2-phosphate [cytosol] + H+ [cytosol] + Phosphate [cytosol] | several | - | NP_462455.1 and NP_462456.1 and NP_462457.1 and NP_462458.1 | -
Sn-Glycerol 3-phosphate transport via ABC system (periplasm) | ATP [cytosol] + H2O [cytosol] + Glycerol 3-phosphate [periplasm] => ADP [cytosol] + Glycerol 3-phosphate [cytosol] + H+ [cytosol] + Phosphate [cytosol] | several | 3.6.3.20 | NP_462455.1 and NP_462456.1 and NP_462457.1 and NP_462458.1 | -
Glycerol-3-phosphate : phosphate antiporter (periplasm) | Phosphate [cytosol] + Glycerol 3-phosphate [periplasm] => Glycerol 3-phosphate [cytosol] + Phosphate [periplasm] | several | - | NP_461225.1 | -
D-glycerate transport via proton symport, reversible (periplasm) | (R)-Glycerate [periplasm] + H+ [periplasm] <=> (R)-Glycerate [cytosol] + H+ [cytosol] | several | - | NP_461883.1 or NP_462598.1 | -
Glycolate transport via proton symport, reversible (periplasm) | Glycolate [periplasm] + H+ [periplasm] <=> Glycolate [cytosol] + H+ [cytosol] | several | - | NP_459576.1 or NP_462592.1 | -
Glycolate transport via sodium symport (periplasm) | Glycolate [periplasm] + Sodium [periplasm] => Glycolate [cytosol] + Sodium [cytosol] | several | - | NP_463138.1 | -
Glycerol transport via channel (periplasm) | Glycerol [cytosol] <=> Glycerol [periplasm] | several | - | NP_462968.1 (can also be spontaneous) | -
Glycine transport in via proton symport (periplasm) | Glycine [periplasm] + H+ [periplasm] => Glycine [cytosol] + H+ [cytosol] | several | - | NP_462820.1 or NP_463259.1 | -
Glycine transport in via sodium symport (periplasm) | Glycine [periplasm] + Sodium [periplasm] => Glycine [cytosol] + Sodium [cytosol] | several | - | NP_459011.1 | -
Guanosine transport in via proton symport (periplasm) | Guanosine [periplasm] + H+ [periplasm] => Guanosine [cytosol] + H+ [cytosol] | several | - | NP_462029.1 | -
Guanine transport in via proton symport (periplasm) | Guanine [periplasm] + H+ [periplasm] => Guanine [cytosol] + H+ [cytosol] | several | - | NP_462647.1 | -
H2O transport via diffusion (periplasm) | H2O [periplasm] <=> H2O [cytosol] | several | - | none (spontaneous) | -
H2s transport (periplasm) | Hydrogen sulfide [cytosol] => Hydrogen sulfide [periplasm] | several | - | none (spontaneous) | -
Hydrogen transport diffusion (periplasm) | H2 [periplasm] <=> H2 [cytosol] | several | - | none (spontaneous) | -
3-hydroxycinnamic acid transport via proton symport, reversible (periplasm) | 3-hydroxycinnamic acid [periplasm] + H+ [periplasm] <=> 3-hydroxycinnamic acid [cytosol] + H+ [cytosol] | several | - | - | -
Hexanoate transport via proton symport, reversible (periplasm) | H+ [periplasm] + Hexanoate (n-C6:0) [periplasm] <=> H+ [cytosol] + Hexanoate (n-C6:0) [cytosol] | several | - | - | -
L-histidine transport via ABC system (periplasm) | ATP [cytosol] + H2O [cytosol] + L-Histidine [periplasm] => ADP [cytosol] + H+ [cytosol] + L-Histidine [cytosol] + Phosphate [cytosol] | several | 3.6.3.21 | NP_461293.1 and NP_461294.1 and NP_461295.1 and NP_461296.1 | -
L-histidine reversible transport via proton symport (periplasm) | H+ [periplasm] + L-Histidine [periplasm] <=> H+ [cytosol] + L-Histidine [cytosol] | several | - | NP_459155.1 | -
L-homoserineserine efflux via proton symport | L-Homoserine [cytosol] + H+ [periplasm] => H+ [cytosol] + L-Homoserine [periplasm] | several | - | NP_459809.1 or NP_460236.1 or NP_462845.1 | -
ICITt kt | H+ [periplasm] + Isocitrate [periplasm] <=> H+ [cytosol] + Isocitrate [cytosol] | several | - | NP_459674.1 | -
L-idonate transport via proton symport, reversible (periplasm) | H+ [periplasm] + L-Idonate [periplasm] <=> H+ [cytosol] + L-Idonate [cytosol] | several | 3.6.3 | NP_463342.1 | -
L-isoleucine transport via ABC system (periplasm) | ATP [cytosol] + H2O [cytosol] + L-Isoleucine [periplasm] => ADP [cytosol] + H+ [cytosol] + L-Isoleucine [cytosol] + Phosphate [cytosol] | several | - | NP_462461.1 and NP_462462.1 and NP_462463.1 and NP_462464.1 and NP_462468.1 | -
L-isoleucine reversible transport via proton symport (periplasm) | H+ [periplasm] + L-Isoleucine [periplasm] <=> H+ [cytosol] + L-Isoleucine [cytosol] | several | - | NP_459394.1 | -
Inosine transport in via proton symport (periplasm) | H+ [periplasm] + Inosine [periplasm] <=> H+ [cytosol] + Inosine [cytosol] | several | - | NP_461356.1 or NP_462029.1 | -
KDO(2)-lipid IV A transport via ABC system (periplasm) | ATP [cytosol] + H2O [cytosol] + KDO(2)-lipid IV(A) [cytosol] => ADP [cytosol] + H+ [cytosol] + Phosphate [cytosol] + KDO(2)-lipid IV(A) [periplasm] | several | - | NP_459456.1 or NP_459959.1 | -
L-alanyl-D-glutamate transport in via proton symport (periplasm) | L-alanine-D-glutamate [periplasm] + H+ [periplasm] => L-alanine-D-glutamate [cytosol] + H+ [cytosol] | several | - | NP_459695.1 or NP_460415.1 or NP_461495.1 or NP_462493.1 | -
L-alanyl-L-glutamate transport in via proton symport (periplasm) | L-alanine-L-glutamate [periplasm] + H+ [periplasm] => L-alanine-L-glutamate [cytosol] + H+ [cytosol] | several | - | NP_459695.1 or NP_460415.1 or NP_461495.1 or NP_462493.1 | -
L-leucine transport via ABC system (periplasm) | ATP [cytosol] + H2O [cytosol] + L-Leucine [periplasm] => ADP [cytosol] + H+ [cytosol] + L-Leucine [cytosol] + Phosphate [cytosol] | several | - | (NP_462461.1 and NP_462462.1 and NP_462463.1 and NP_462464.1 and NP_462465.1) or (NP_462461.1 and NP_462462.1 and NP_462463.1 and NP_462464.1 and NP_462468.1) | -
L-leucine reversible transport via proton symport (periplasm) | H+ [periplasm] + L-Leucine [periplasm] <=> H+ [cytosol] + L-Leucine [cytosol] | several | - | NP_459394.1 | -
Lipoate transport via proton symport (periplasm) | H+ [periplasm] + Lipoate [periplasm] => H+ [cytosol] + Lipoate [cytosol] | several | - | - | -
L-lactate reversible transport via proton symport (periplasm) | H+ [periplasm] + L-Lactate [periplasm] <=> H+ [cytosol] + L-Lactate [cytosol] | several | - | NP_459576.1 or NP_462592.1 | -
L-Lyxose transport via proton symport (periplasm) | H+ [periplasm] + L-Lyxose [periplasm] => H+ [cytosol] + L-Lyxose [cytosol] | several | - | NP_462931.1 | -